A KEGG organism pathway
Organism: Labrys sp. KNU-23 (Prokaryotes > Bacteria > Alphaproteobacteria > Labrys) (part 1 of 11)
Genes are placed on KEGG's reference pathway by orthology. The organism may not use every step.

## Reaction sequence 1
1. Acetyl-[acyl-carrier protein] + Malonyl-[acyl-carrier protein] <=> Acetoacetyl-[acp]. Acetyl-[acyl-carrier protein] + Malonyl-[acyl-carrier protein] <=> Acetoacetyl-[acp] + CO2 + Acyl-carrier protein (R04355, EC 2.3.1.179, 2.3.1.41). Catalysed by 3-oxoacyl-[acyl-carrier-protein] synthase I: fabB (FZC33_26335); 3-oxoacyl-[acyl-carrier-protein] synthase II: fabF (FZC33_30390).
2. Acetoacetyl-[acp] <=> (3R)-3-Hydroxybutanoyl-[acyl-carrier protein]. (3R)-3-Hydroxybutanoyl-[acyl-carrier protein] + NADP+ <=> Acetoacetyl-[acp] + NADPH + H+ (R04533, EC 1.1.1.100). Catalysed by 3-oxoacyl-[acyl-carrier protein] reductase: FZC33_01750, FZC33_02020, FZC33_02795, FZC33_06020, FZC33_06025, FZC33_07175, FZC33_13600, FZC33_17910, FZC33_19505, FZC33_26765, FZC33_28715, FZC33_30000, fabG (FZC33_30380).
3. (3R)-3-Hydroxybutanoyl-[acyl-carrier protein] <=> But-2-enoyl-[acyl-carrier protein]. (3R)-3-Hydroxybutanoyl-[acyl-carrier protein] <=> But-2-enoyl-[acyl-carrier protein] + H2O (R04428, EC 4.2.1.59). Catalysed by 3-hydroxyacyl-[acyl-carrier protein] dehydratase / trans-2-decenoyl-[acyl-carrier protein] isomerase: fabA (FZC33_26340); 3-hydroxyacyl-[acyl-carrier-protein] dehydratase: fabZ (FZC33_11075).
4. But-2-enoyl-[acyl-carrier protein] <=> Butyryl-[acp]. Butyryl-[acp] + NAD+ <=> But-2-enoyl-[acyl-carrier protein] + NADH + H+ (R04429, EC 1.3.1.9). Catalysed by enoyl-[acyl-carrier protein] reductase I: fabI (FZC33_14145), fabI (FZC33_26330). Alternatively: Butyryl-[acp] + NADP+ <=> But-2-enoyl-[acyl-carrier protein] + NADPH + H+ (R04430, EC 1.3.1.10). Catalysed by enoyl-[acyl-carrier protein] reductase I: fabI.
5. Butyryl-[acp] + Malonyl-[acyl-carrier protein] <=> 3-Oxohexanoyl-[acp]. Butyryl-[acp] + Malonyl-[acyl-carrier protein] <=> 3-Oxohexanoyl-[acp] + CO2 + Acyl-carrier protein (R04952, EC 2.3.1.179, 2.3.1.41). Catalysed by 3-oxoacyl-[acyl-carrier-protein] synthase I: fabB; 3-oxoacyl-[acyl-carrier-protein] synthase II: fabF.
6. 3-Oxohexanoyl-[acp] <=> (3R)-3-Hydroxyhexanoyl-[acyl-carrier protein]. (3R)-3-Hydroxyhexanoyl-[acyl-carrier protein] + NADP+ <=> 3-Oxohexanoyl-[acp] + NADPH + H+ (R04953, EC 1.1.1.100). Catalysed by 3-oxoacyl-[acyl-carrier protein] reductase: FZC33_01750, FZC33_02020, FZC33_02795, FZC33_06020, FZC33_06025, FZC33_07175, FZC33_13600, FZC33_17910, FZC33_19505, FZC33_26765, FZC33_28715, FZC33_30000, fabG.
7. (3R)-3-Hydroxyhexanoyl-[acyl-carrier protein] <=> trans-Hex-2-enoyl-[acp]. (3R)-3-Hydroxyhexanoyl-[acyl-carrier protein] <=> trans-Hex-2-enoyl-[acp] + H2O (R04954, EC 4.2.1.59). Catalysed by 3-hydroxyacyl-[acyl-carrier protein] dehydratase / trans-2-decenoyl-[acyl-carrier protein] isomerase: fabA; 3-hydroxyacyl-[acyl-carrier-protein] dehydratase: fabZ.
8. trans-Hex-2-enoyl-[acp] <=> Hexanoyl-[acp]. Hexanoyl-[acp] + NAD+ <=> trans-Hex-2-enoyl-[acp] + NADH + H+ (R04955, EC 1.3.1.9). Catalysed by enoyl-[acyl-carrier protein] reductase I: fabI. Alternatively: Hexanoyl-[acp] + NADP+ <=> trans-Hex-2-enoyl-[acp] + NADPH + H+ (R04956, EC 1.3.1.10). Catalysed by enoyl-[acyl-carrier protein] reductase I: fabI.
9. Hexanoyl-[acp] + Malonyl-[acyl-carrier protein] <=> 3-Oxooctanoyl-[acp]. Hexanoyl-[acp] + Malonyl-[acyl-carrier protein] <=> 3-Oxooctanoyl-[acp] + CO2 + Acyl-carrier protein (R04957, EC 2.3.1.179, 2.3.1.41). Catalysed by 3-oxoacyl-[acyl-carrier-protein] synthase I: fabB; 3-oxoacyl-[acyl-carrier-protein] synthase II: fabF.
10. 3-Oxooctanoyl-[acp] <=> (3R)-3-Hydroxyoctanoyl-[acyl-carrier protein]. (3R)-3-Hydroxyoctanoyl-[acyl-carrier protein] + NADP+ <=> 3-Oxooctanoyl-[acp] + NADPH + H+ (R04536, EC 1.1.1.100). Catalysed by 3-oxoacyl-[acyl-carrier protein] reductase: FZC33_01750, FZC33_02020, FZC33_02795, FZC33_06020, FZC33_06025, FZC33_07175, FZC33_13600, FZC33_17910, FZC33_19505, FZC33_26765, FZC33_28715, FZC33_30000, fabG.
11. (3R)-3-Hydroxyoctanoyl-[acyl-carrier protein] <=> trans-Oct-2-enoyl-[acp]. (3R)-3-Hydroxyoctanoyl-[acyl-carrier protein] <=> trans-Oct-2-enoyl-[acp] + H2O (R04537, EC 4.2.1.59). Catalysed by 3-hydroxyacyl-[acyl-carrier protein] dehydratase / trans-2-decenoyl-[acyl-carrier protein] isomerase: fabA; 3-hydroxyacyl-[acyl-carrier-protein] dehydratase: fabZ.
12. trans-Oct-2-enoyl-[acp] <=> Octanoyl-[acp]. Octanoyl-[acp] + NAD+ <=> trans-Oct-2-enoyl-[acp] + NADH + H+ (R04958, EC 1.3.1.9). Catalysed by enoyl-[acyl-carrier protein] reductase I: fabI. Alternatively: Octanoyl-[acp] + NADP+ <=> trans-Oct-2-enoyl-[acp] + NADPH + H+ (R04959, EC 1.3.1.10). Catalysed by enoyl-[acyl-carrier protein] reductase I: fabI.
13. Octanoyl-[acp] + Malonyl-[acyl-carrier protein] <=> 3-Oxodecanoyl-[acp]. Octanoyl-[acp] + Malonyl-[acyl-carrier protein] <=> 3-Oxodecanoyl-[acp] + CO2 + Acyl-carrier protein (R04960, EC 2.3.1.179, 2.3.1.41). Catalysed by 3-oxoacyl-[acyl-carrier-protein] synthase I: fabB; 3-oxoacyl-[acyl-carrier-protein] synthase II: fabF.
14. 3-Oxodecanoyl-[acp] <=> (3R)-3-Hydroxydecanoyl-[acyl-carrier protein]. (3R)-3-Hydroxydecanoyl-[acyl-carrier protein] + NADP+ <=> 3-Oxodecanoyl-[acp] + NADPH (R04534, EC 1.1.1.100). Catalysed by 3-oxoacyl-[acyl-carrier protein] reductase: FZC33_01750, FZC33_02020, FZC33_02795, FZC33_06020, FZC33_06025, FZC33_07175, FZC33_13600, FZC33_17910, FZC33_19505, FZC33_26765, FZC33_28715, FZC33_30000, fabG.
15. (3R)-3-Hydroxydecanoyl-[acyl-carrier protein] <=> trans-Dec-2-enoyl-[acp]. (3R)-3-Hydroxydecanoyl-[acyl-carrier protein] <=> trans-Dec-2-enoyl-[acp] + H2O (R04535, EC 4.2.1.59). Catalysed by 3-hydroxyacyl-[acyl-carrier protein] dehydratase / trans-2-decenoyl-[acyl-carrier protein] isomerase: fabA; 3-hydroxyacyl-[acyl-carrier-protein] dehydratase: fabZ.
16. trans-Dec-2-enoyl-[acp] <=> Decanoyl-[acp]. Decanoyl-[acp] + NAD+ <=> trans-Dec-2-enoyl-[acp] + NADH + H+ (R04961, EC 1.3.1.9). Catalysed by enoyl-[acyl-carrier protein] reductase I: fabI. Alternatively: Decanoyl-[acp] + NADP+ <=> trans-Dec-2-enoyl-[acp] + NADPH + H+ (R04962, EC 1.3.1.10). Catalysed by enoyl-[acyl-carrier protein] reductase I: fabI.
17. Decanoyl-[acp] + Malonyl-[acyl-carrier protein] <=> 3-Oxododecanoyl-[acp]. Decanoyl-[acp] + Malonyl-[acyl-carrier protein] <=> 3-Oxododecanoyl-[acp] + CO2 + Acyl-carrier protein (R04963, EC 2.3.1.179, 2.3.1.41). Catalysed by 3-oxoacyl-[acyl-carrier-protein] synthase I: fabB; 3-oxoacyl-[acyl-carrier-protein] synthase II: fabF.
18. 3-Oxododecanoyl-[acp] <=> (3R)-3-Hydroxydodecanoyl-[acyl-carrier protein]. (3R)-3-Hydroxydodecanoyl-[acyl-carrier protein] + NADP+ <=> 3-Oxododecanoyl-[acp] + NADPH + H+ (R04964, EC 1.1.1.100). Catalysed by 3-oxoacyl-[acyl-carrier protein] reductase: FZC33_01750, FZC33_02020, FZC33_02795, FZC33_06020, FZC33_06025, FZC33_07175, FZC33_13600, FZC33_17910, FZC33_19505, FZC33_26765, FZC33_28715, FZC33_30000, fabG.
19. (3R)-3-Hydroxydodecanoyl-[acyl-carrier protein] <=> trans-Dodec-2-enoyl-[acp]. (3R)-3-Hydroxydodecanoyl-[acyl-carrier protein] <=> trans-Dodec-2-enoyl-[acp] + H2O (R04965, EC 4.2.1.59). Catalysed by 3-hydroxyacyl-[acyl-carrier protein] dehydratase / trans-2-decenoyl-[acyl-carrier protein] isomerase: fabA; 3-hydroxyacyl-[acyl-carrier-protein] dehydratase: fabZ.
20. trans-Dodec-2-enoyl-[acp] <=> Dodecanoyl-[acyl-carrier protein]. Dodecanoyl-[acyl-carrier protein] + NAD+ <=> trans-Dodec-2-enoyl-[acp] + NADH + H+ (R04724, EC 1.3.1.9). Catalysed by enoyl-[acyl-carrier protein] reductase I: fabI. Alternatively: Dodecanoyl-[acyl-carrier protein] + NADP+ <=> trans-Dodec-2-enoyl-[acp] + NADPH + H+ (R04725, EC 1.3.1.10). Catalysed by enoyl-[acyl-carrier protein] reductase I: fabI.
21. Dodecanoyl-[acyl-carrier protein] + Malonyl-[acyl-carrier protein] <=> 3-Oxotetradecanoyl-[acp]. Dodecanoyl-[acyl-carrier protein] + Malonyl-[acyl-carrier protein] <=> 3-Oxotetradecanoyl-[acp] + CO2 + Acyl-carrier protein (R04726, EC 2.3.1.179, 2.3.1.41). Catalysed by 3-oxoacyl-[acyl-carrier-protein] synthase I: fabB; 3-oxoacyl-[acyl-carrier-protein] synthase II: fabF.
22. 3-Oxotetradecanoyl-[acp] <=> (3R)-3-Hydroxytetradecanoyl-[acyl-carrier protein]. (3R)-3-Hydroxytetradecanoyl-[acyl-carrier protein] + NADP+ <=> 3-Oxotetradecanoyl-[acp] + NADPH + H+ (R04566, EC 1.1.1.100). Catalysed by 3-oxoacyl-[acyl-carrier protein] reductase: FZC33_01750, FZC33_02020, FZC33_02795, FZC33_06020, FZC33_06025, FZC33_07175, FZC33_13600, FZC33_17910, FZC33_19505, FZC33_26765, FZC33_28715, FZC33_30000, fabG.
23. (3R)-3-Hydroxytetradecanoyl-[acyl-carrier protein] <=> trans-Tetradec-2-enoyl-[acp]. (3R)-3-Hydroxytetradecanoyl-[acyl-carrier protein] <=> trans-Tetradec-2-enoyl-[acp] + H2O (R04568, EC 4.2.1.59). Catalysed by 3-hydroxyacyl-[acyl-carrier protein] dehydratase / trans-2-decenoyl-[acyl-carrier protein] isomerase: fabA; 3-hydroxyacyl-[acyl-carrier-protein] dehydratase: fabZ.
24. trans-Tetradec-2-enoyl-[acp] <=> Tetradecanoyl-[acp]. Tetradecanoyl-[acp] + NAD+ <=> trans-Tetradec-2-enoyl-[acp] + NADH + H+ (R04966, EC 1.3.1.9). Catalysed by enoyl-[acyl-carrier protein] reductase I: fabI. Alternatively: Tetradecanoyl-[acp] + NADP+ <=> trans-Tetradec-2-enoyl-[acp] + NADPH + H+ (R04967, EC 1.3.1.10). Catalysed by enoyl-[acyl-carrier protein] reductase I: fabI.
25. Tetradecanoyl-[acp] + Malonyl-[acyl-carrier protein] <=> 3-Oxohexadecanoyl-[acp]. Tetradecanoyl-[acp] + Malonyl-[acyl-carrier protein] <=> 3-Oxohexadecanoyl-[acp] + CO2 + Acyl-carrier protein (R04968, EC 2.3.1.179, 2.3.1.41). Catalysed by 3-oxoacyl-[acyl-carrier-protein] synthase I: fabB; 3-oxoacyl-[acyl-carrier-protein] synthase II: fabF.
26. 3-Oxohexadecanoyl-[acp] <=> (3R)-3-Hydroxypalmitoyl-[acyl-carrier protein]. (3R)-3-Hydroxypalmitoyl-[acyl-carrier protein] + NADP+ <=> 3-Oxohexadecanoyl-[acp] + NADPH + H+ (R04543, EC 1.1.1.100). Catalysed by 3-oxoacyl-[acyl-carrier protein] reductase: FZC33_01750, FZC33_02020, FZC33_02795, FZC33_06020, FZC33_06025, FZC33_07175, FZC33_13600, FZC33_17910, FZC33_19505, FZC33_26765, FZC33_28715, FZC33_30000, fabG.
27. (3R)-3-Hydroxypalmitoyl-[acyl-carrier protein] <=> trans-Hexadec-2-enoyl-[acp]. (3R)-3-Hydroxypalmitoyl-[acyl-carrier protein] <=> trans-Hexadec-2-enoyl-[acp] + H2O (R04544, EC 4.2.1.59). Catalysed by 3-hydroxyacyl-[acyl-carrier protein] dehydratase / trans-2-decenoyl-[acyl-carrier protein] isomerase: fabA; 3-hydroxyacyl-[acyl-carrier-protein] dehydratase: fabZ.
28. trans-Hexadec-2-enoyl-[acp] <=> Hexadecanoyl-[acp]. Hexadecanoyl-[acp] + NAD+ <=> trans-Hexadec-2-enoyl-[acp] + NADH + H+ (R04969, EC 1.3.1.9). Catalysed by enoyl-[acyl-carrier protein] reductase I: fabI. Alternatively: Hexadecanoyl-[acp] + NADP+ <=> trans-Hexadec-2-enoyl-[acp] + NADPH + H+ (R04970, EC 1.3.1.10). Catalysed by enoyl-[acyl-carrier protein] reductase I: fabI.

## Reaction sequence 2 (genes listed for only part of it)
1. GTP <=> Formamidopyrimidine nucleoside triphosphate. GTP + H2O <=> Formamidopyrimidine nucleoside triphosphate (R00428, EC 3.5.4.16). Catalysed by GTP cyclohydrolase IA: folE (FZC33_12415).
2. Formamidopyrimidine nucleoside triphosphate <=> 2,5-Diaminopyrimidine nucleoside triphosphate. Formamidopyrimidine nucleoside triphosphate + H2O <=> 2,5-Diaminopyrimidine nucleoside triphosphate + Formate (R05046, EC 3.5.4.16). Catalysed by GTP cyclohydrolase IA: folE.
3. 2,5-Diaminopyrimidine nucleoside triphosphate <=> 2,5-Diamino-6-(5'-triphosphoryl-3',4'-trihydroxy-2'-oxopentyl)-amino-4-oxopyrimidine (R05048, EC 3.5.4.16). Catalysed by GTP cyclohydrolase IA: folE.
4. 2,5-Diamino-6-(5'-triphosphoryl-3',4'-trihydroxy-2'-oxopentyl)-amino-4-oxopyrimidine <=> 7,8-Dihydroneopterin 3'-triphosphate. 7,8-Dihydroneopterin 3'-triphosphate + H2O <=> 2,5-Diamino-6-(5'-triphosphoryl-3',4'-trihydroxy-2'-oxopentyl)-amino-4-oxopyrimidine (R04639, EC 3.5.4.16). Catalysed by GTP cyclohydrolase IA: folE.
5. 7,8-Dihydroneopterin 3'-triphosphate <=> Dihydroneopterin phosphate. Reaction R04638. No gene is listed for this step.
6. Dihydroneopterin phosphate <=> 7,8-Dihydroneopterin. Reaction R04621. No gene is listed for this step.
- Alternative to steps 5-6: 7,8-Dihydroneopterin 3'-triphosphate <=> 7,8-Dihydroneopterin. 7,8-Dihydroneopterin 3'-triphosphate + 3 H2O <=> 7,8-Dihydroneopterin + 3 Orthophosphate (R04620, EC 3.1.3.1). Catalysed by alkaline phosphatase: FZC33_19640, FZC33_33205; alkaline phosphatase D: FZC33_12230.
7. 7,8-Dihydroneopterin <=> 6-(Hydroxymethyl)-7,8-dihydropterin. 7,8-Dihydroneopterin <=> Glycolaldehyde + 6-(Hydroxymethyl)-7,8-dihydropterin (R03504, EC 4.1.2.25). Catalysed by 7,8-dihydroneopterin aldolase/epimerase/oxygenase: folB (FZC33_22595).
8. 6-(Hydroxymethyl)-7,8-dihydropterin <=> 6-Hydroxymethyl-7,8-dihydropterin diphosphate. ATP + 6-(Hydroxymethyl)-7,8-dihydropterin <=> AMP + 6-Hydroxymethyl-7,8-dihydropterin diphosphate (R03503, EC 2.7.6.3). Catalysed by 2-amino-4-hydroxy-6-hydroxymethyldihydropteridine diphosphokinase / dihydropteroate synthase: folP (FZC33_31645).
9. From the product of step 7: 6-(Hydroxymethyl)-7,8-dihydropterin <=> Dihydropteroate. 6-(Hydroxymethyl)-7,8-dihydropterin + 4-Aminobenzoate <=> Dihydropteroate + H2O (R03066, EC 2.5.1.15). Catalysed by 2-amino-4-hydroxy-6-hydroxymethyldihydropteridine diphosphokinase / dihydropteroate synthase: folP.
10. From the product of step 8: 6-Hydroxymethyl-7,8-dihydropterin diphosphate <=> Dihydropteroate. 6-Hydroxymethyl-7,8-dihydropterin diphosphate + 4-Aminobenzoate <=> Diphosphate + Dihydropteroate (R03067, EC 2.5.1.15). Catalysed by 2-amino-4-hydroxy-6-hydroxymethyldihydropteridine diphosphokinase / dihydropteroate synthase: folP.
11. Dihydropteroate <=> Dihydrofolate. ATP + Dihydropteroate + L-Glutamate <=> ADP + Orthophosphate + Dihydrofolate (R02237, EC 6.3.2.12, 6.3.2.17). Catalysed by dihydrofolate synthase / folylpolyglutamate synthase: FZC33_21590.
12. Dihydrofolate <=> Tetrahydrofolate. Tetrahydrofolate + NAD+ <=> Dihydrofolate + NADH + H+ (R00936, EC 1.5.1.3). Catalysed by dihydrofolate reductase: FZC33_12785. Alternatively: Tetrahydrofolate + NADP+ <=> Dihydrofolate + NADPH + H+ (R00939, EC 1.5.1.3). Catalysed by dihydrofolate reductase: FZC33_12785.

## Reaction sequence 3
1. beta-D-Glucose 6-phosphate <=> D-Glucono-1,5-lactone 6-phosphate. beta-D-Glucose 6-phosphate + NADP+ <=> D-Glucono-1,5-lactone 6-phosphate + NADPH + H+ (R02736, EC 1.1.1.363, 1.1.1.49). Catalysed by glucose-6-phosphate 1-dehydrogenase: zwf (FZC33_14905), zwf (FZC33_17780), zwf (FZC33_34180). Alternatively: beta-D-Glucose 6-phosphate + NAD+ <=> D-Glucono-1,5-lactone 6-phosphate + NADH + H+ (R10907, EC 1.1.1.363). Catalysed by glucose-6-phosphate 1-dehydrogenase: zwf.
2. D-Glucono-1,5-lactone 6-phosphate <=> 6-Phospho-D-gluconate. D-Glucono-1,5-lactone 6-phosphate + H2O <=> 6-Phospho-D-gluconate (R02035, EC 3.1.1.31). Catalysed by 6-phosphogluconolactonase: pgl (FZC33_34175); 6-phosphogluconolactonase: FZC33_33005.
3. 6-Phospho-D-gluconate <=> D-Ribulose 5-phosphate. 6-Phospho-D-gluconate + NADP+ <=> D-Ribulose 5-phosphate + CO2 + NADPH + H+ (R01528, EC 1.1.1.44). Catalysed by 6-phosphogluconate dehydrogenase: gndA (FZC33_27140), gnd (FZC33_34185). Alternatively: 6-Phospho-D-gluconate + NAD+ <=> D-Ribulose 5-phosphate + CO2 + NADH + H+ (R10221, EC 1.1.1.343). Catalysed by 6-phosphogluconate dehydrogenase: gndA, gnd.
4. D-Ribulose 5-phosphate <=> D-Xylulose 5-phosphate (R01529, EC 5.1.3.1). Catalysed by ribulose-phosphate 3-epimerase: FZC33_10365, FZC33_20085, FZC33_32035.
5. From the product of step 3: D-Ribulose 5-phosphate <=> D-Ribose 5-phosphate. D-Ribose 5-phosphate <=> D-Ribulose 5-phosphate (R01056, EC 5.3.1.6). Catalysed by ribose 5-phosphate isomerase A: rpiA (FZC33_06930), rpiA (FZC33_30130).
6. D-Ribose 5-phosphate + D-Xylulose 5-phosphate <=> Sedoheptulose 7-phosphate + D-Glyceraldehyde 3-phosphate. Sedoheptulose 7-phosphate + D-Glyceraldehyde 3-phosphate <=> D-Ribose 5-phosphate + D-Xylulose 5-phosphate (R01641, EC 2.2.1.1). Catalysed by transketolase: FZC33_02070, FZC33_02075, tkt (FZC33_10390), tkt (FZC33_16110), tkt (FZC33_16680).
7. Sedoheptulose 7-phosphate + D-Glyceraldehyde 3-phosphate <=> D-Erythrose 4-phosphate + D-Fructose 6-phosphate (R08575, EC 2.2.1.2). Catalysed by transaldolase: tal (FZC33_29525).
8. D-Erythrose 4-phosphate + D-Xylulose 5-phosphate <=> D-Fructose 6-phosphate + D-Glyceraldehyde 3-phosphate. D-Fructose 6-phosphate + D-Glyceraldehyde 3-phosphate <=> D-Erythrose 4-phosphate + D-Xylulose 5-phosphate (R01067, EC 2.2.1.1). Catalysed by transketolase: FZC33_02070, FZC33_02075, tkt.
9. D-Fructose 6-phosphate <=> alpha-D-Glucose 6-phosphate. alpha-D-Glucose 6-phosphate <=> D-Fructose 6-phosphate (R13199, EC 5.3.1.9). Catalysed by glucose-6-phosphate isomerase: FZC33_29765; glucose-6-phosphate isomerase, archaeal: FZC33_16550.
10. alpha-D-Glucose 6-phosphate <=> beta-D-Glucose 6-phosphate (R02739, EC 5.3.1.9). Catalysed by glucose-6-phosphate isomerase: FZC33_29765; glucose-6-phosphate isomerase, archaeal: FZC33_16550.

## Reaction sequence 4
1. Acetyl-CoA + Oxaloacetate <=> Citrate. Citrate + CoA <=> Acetyl-CoA + H2O + Oxaloacetate (R00351, EC 2.3.3.1). Catalysed by citrate synthase: gltA (FZC33_11050), FZC33_21855, FZC33_21860.
2. Citrate <=> Isocitrate. Citrate <=> cis-Aconitate + H2O (R01325, EC 4.2.1.3). Catalysed by aconitate hydratase: acnA (FZC33_18260). Then: Isocitrate <=> cis-Aconitate + H2O (R01900, EC 4.2.1.3). Catalysed by aconitate hydratase: acnA. Alternatively: Citrate <=> Isocitrate (R01324, EC 4.2.1.3). Catalysed by aconitate hydratase: acnA.
3. Isocitrate <=> 2-Oxoglutarate. Isocitrate + NADP+ <=> Oxalosuccinate + NADPH + H+ (R01899, EC 1.1.1.42). Catalysed by isocitrate dehydrogenase: FZC33_31840, FZC33_31850. Then: Oxalosuccinate <=> 2-Oxoglutarate + CO2 (R00268, EC 1.1.1.42). Catalysed by isocitrate dehydrogenase: FZC33_31840, FZC33_31850. Alternatively: Isocitrate + NADP+ <=> 2-Oxoglutarate + CO2 + NADPH + H+ (R00267, EC 1.1.1.42). Catalysed by isocitrate dehydrogenase: FZC33_31840, FZC33_31850.
4. 2-Oxoglutarate + Enzyme N6-(lipoyl)lysine => [Dihydrolipoyllysine-residue succinyltransferase] S-succinyldihydrolipoyllysine. 2-Oxoglutarate + Thiamin diphosphate <=> 3-Carboxy-1-hydroxypropyl-ThPP + CO2 (R00621, EC 1.2.4.2). Catalysed by 2-oxoglutarate dehydrogenase E1 component: FZC33_25585. Then: 3-Carboxy-1-hydroxypropyl-ThPP + Enzyme N6-(lipoyl)lysine <=> [Dihydrolipoyllysine-residue succinyltransferase] S-succinyldihydrolipoyllysine + Thiamin diphosphate (R03316, EC 1.2.4.2). Catalysed by 2-oxoglutarate dehydrogenase E1 component: FZC33_25585. Alternatively: 2-Oxoglutarate + Enzyme N6-(lipoyl)lysine <=> [Dihydrolipoyllysine-residue succinyltransferase] S-succinyldihydrolipoyllysine + CO2 (R01700, EC 1.2.4.2). Catalysed by 2-oxoglutarate dehydrogenase E1 component: FZC33_25585.
5. [Dihydrolipoyllysine-residue succinyltransferase] S-succinyldihydrolipoyllysine => Succinyl-CoA + Enzyme N6-(dihydrolipoyl)lysine. Succinyl-CoA + Enzyme N6-(dihydrolipoyl)lysine <=> CoA + [Dihydrolipoyllysine-residue succinyltransferase] S-succinyldihydrolipoyllysine (R02570, EC 2.3.1.61). Catalysed by 2-oxoglutarate dehydrogenase E2 component (dihydrolipoamide succinyltransferase): odhB (FZC33_25590).
6. Enzyme N6-(dihydrolipoyl)lysine <=> Enzyme N6-(lipoyl)lysine. Enzyme N6-(dihydrolipoyl)lysine + NAD+ <=> Enzyme N6-(lipoyl)lysine + NADH + H+ (R07618, EC 1.8.1.4). Catalysed by dihydrolipoyl dehydrogenase: FZC33_25595, lpdA (FZC33_33195).
7. Succinyl-CoA <=> Succinate. ATP + Succinate + CoA <=> ADP + Orthophosphate + Succinyl-CoA (R00405, EC 6.2.1.5). Catalysed by succinyl-CoA synthetase alpha subunit: sucD (FZC33_15760), sucD (FZC33_15800), sucD (FZC33_25580); succinyl-CoA synthetase beta subunit: sucC (FZC33_15765), sucC (FZC33_15795), sucC (FZC33_25575).
8. Succinate <=> Fumarate. Quinone + Succinate <=> Hydroquinone + Fumarate (R02164, EC 1.3.5.1). Catalysed by succinate dehydrogenase flavoprotein subunit: FZC33_20625; succinate dehydrogenase iron-sulfur subunit: FZC33_20630; succinate dehydrogenase cytochrome b subunit: sdhC (FZC33_20615); succinate dehydrogenase membrane anchor subunit: sdhD (FZC33_20620).
9. Fumarate <=> (S)-Malate. (S)-Malate <=> Fumarate + H2O (R01082, EC 4.2.1.2). Catalysed by fumarate hydratase, class I: FZC33_31735; fumarate hydratase, class II: fumC (FZC33_12840).
10. (S)-Malate <=> Oxaloacetate. (S)-Malate + NAD+ <=> Oxaloacetate + NADH + H+ (R00342, EC 1.1.1.37). Catalysed by malate dehydrogenase: mdh (FZC33_25570).

## Reaction sequence 5
1. Pyruvate <=> (S)-2-Acetolactate. (S)-2-Acetolactate + CO2 <=> 2 Pyruvate (R00226, EC 2.2.1.6). Catalysed by acetolactate synthase I/II/III large subunit: FZC33_00870, FZC33_01205, FZC33_11660, FZC33_12775, FZC33_18030, FZC33_23950, FZC33_27005; acetolactate synthase I/III small subunit: ilvN (FZC33_12770).
2. (S)-2-Acetolactate <=> 3-Hydroxy-3-methyl-2-oxobutanoic acid (R05071, EC 1.1.1.86). Catalysed by ketol-acid reductoisomerase: ilvC (FZC33_12765).
3. 3-Hydroxy-3-methyl-2-oxobutanoic acid => (R)-2,3-Dihydroxy-3-methylbutanoate. (R)-2,3-Dihydroxy-3-methylbutanoate + NADP+ <=> 3-Hydroxy-3-methyl-2-oxobutanoic acid + NADPH + H+ (R04440, EC 1.1.1.86). Catalysed by ketol-acid reductoisomerase: ilvC.
- Alternative to steps 2-3: (S)-2-Acetolactate => (R)-2,3-Dihydroxy-3-methylbutanoate. (R)-2,3-Dihydroxy-3-methylbutanoate + NADP+ <=> (S)-2-Acetolactate + NADPH + H+ (R04439, EC 1.1.1.86). Catalysed by ketol-acid reductoisomerase: ilvC.
4. (R)-2,3-Dihydroxy-3-methylbutanoate <=> 3-Methyl-2-oxobutanoic acid. (R)-2,3-Dihydroxy-3-methylbutanoate <=> 3-Methyl-2-oxobutanoic acid + H2O (R04441, EC 4.2.1.9). Catalysed by dihydroxy-acid dehydratase: ilvD (FZC33_24950), ilvD (FZC33_33370).
5. 3-Methyl-2-oxobutanoic acid <=> L-Valine. L-Valine + 2-Oxoglutarate <=> 3-Methyl-2-oxobutanoic acid + L-Glutamate (R01214, EC 2.6.1.42). Catalysed by branched-chain amino acid aminotransferase: FZC33_28665, FZC33_31650.
6. New starting compound: 2-Oxobutanoate <=> (S)-2-Aceto-2-hydroxybutanoate. Pyruvate + 2-Oxobutanoate <=> (S)-2-Aceto-2-hydroxybutanoate + CO2 (R08648, EC 2.2.1.6). Catalysed by acetolactate synthase I/II/III large subunit: FZC33_00870, FZC33_01205, FZC33_11660, FZC33_12775, FZC33_18030, FZC33_23950, FZC33_27005; acetolactate synthase I/III small subunit: ilvN.
7. (S)-2-Aceto-2-hydroxybutanoate <=> (R)-3-Hydroxy-3-methyl-2-oxopentanoate (R05069, EC 1.1.1.86). Catalysed by ketol-acid reductoisomerase: ilvC.
8. (R)-3-Hydroxy-3-methyl-2-oxopentanoate => (R)-2,3-Dihydroxy-3-methylpentanoate. (R)-2,3-Dihydroxy-3-methylpentanoate + NADP+ <=> (R)-3-Hydroxy-3-methyl-2-oxopentanoate + NADPH + H+ (R05068, EC 1.1.1.86). Catalysed by ketol-acid reductoisomerase: ilvC.
9. (R)-2,3-Dihydroxy-3-methylpentanoate <=> (S)-3-Methyl-2-oxopentanoic acid. (R)-2,3-Dihydroxy-3-methylpentanoate <=> (S)-3-Methyl-2-oxopentanoic acid + H2O (R05070, EC 4.2.1.9). Catalysed by dihydroxy-acid dehydratase: ilvD.
10. (S)-3-Methyl-2-oxopentanoic acid <=> L-Isoleucine. L-Isoleucine + 2-Oxoglutarate <=> (S)-3-Methyl-2-oxopentanoic acid + L-Glutamate (R02199, EC 2.6.1.42). Catalysed by branched-chain amino acid aminotransferase: FZC33_28665, FZC33_31650.

## Reaction sequence 6
1. 5-Phospho-alpha-D-ribose 1-diphosphate + L-Glutamine <=> 5-Phosphoribosylamine. 5-Phosphoribosylamine + Diphosphate + L-Glutamate <=> L-Glutamine + 5-Phospho-alpha-D-ribose 1-diphosphate + H2O (R01072, EC 2.4.2.14). Catalysed by amidophosphoribosyltransferase: FZC33_34265.
2. 5-Phosphoribosylamine <=> 5'-Phosphoribosylglycinamide. ATP + 5-Phosphoribosylamine + Glycine <=> ADP + Orthophosphate + 5'-Phosphoribosylglycinamide (R04144, EC 6.3.4.13). Catalysed by phosphoribosylamine---glycine ligase: purD (FZC33_27725).
3. 5'-Phosphoribosylglycinamide <=> 5'-Phosphoribosyl-N-formylglycinamide. 10-Formyltetrahydrofolate + 5'-Phosphoribosylglycinamide <=> Tetrahydrofolate + 5'-Phosphoribosyl-N-formylglycinamide (R04325, EC 2.1.2.2). Catalysed by phosphoribosylglycinamide formyltransferase 1: FZC33_12300.
4. 5'-Phosphoribosyl-N-formylglycinamide <=> 2-(Formamido)-N1-(5'-phosphoribosyl)acetamidine. ATP + 5'-Phosphoribosyl-N-formylglycinamide + L-Glutamine + H2O <=> ADP + Orthophosphate + 2-(Formamido)-N1-(5'-phosphoribosyl)acetamidine + L-Glutamate (R04463, EC 6.3.5.3). Catalysed by phosphoribosylformylglycinamidine synthase subunit PurS: purS (FZC33_31995); phosphoribosylformylglycinamidine synthase subunit PurQ / glutaminase: purQ (FZC33_31975); phosphoribosylformylglycinamidine synthase subunit PurL: purL (FZC33_31945).
5. 2-(Formamido)-N1-(5'-phosphoribosyl)acetamidine <=> Aminoimidazole ribotide. ATP + 2-(Formamido)-N1-(5'-phosphoribosyl)acetamidine <=> ADP + Orthophosphate + Aminoimidazole ribotide (R04208, EC 6.3.3.1). Catalysed by phosphoribosylformylglycinamidine cyclo-ligase: FZC33_12305.
6. Aminoimidazole ribotide <=> 5-Carboxyamino-1-(5-phospho-D-ribosyl)imidazole. ATP + Aminoimidazole ribotide + HCO3- <=> ADP + Orthophosphate + 5-Carboxyamino-1-(5-phospho-D-ribosyl)imidazole (R07404, EC 6.3.4.18). Catalysed by 5-(carboxyamino)imidazole ribonucleotide synthase: FZC33_16420.
7. 5-Carboxyamino-1-(5-phospho-D-ribosyl)imidazole <=> 1-(5-Phospho-D-ribosyl)-5-amino-4-imidazolecarboxylate (R07405, EC 5.4.99.18). Catalysed by 5-(carboxyamino)imidazole ribonucleotide mutase: purE (FZC33_16415).
8. 1-(5-Phospho-D-ribosyl)-5-amino-4-imidazolecarboxylate <=> 1-(5'-Phosphoribosyl)-5-amino-4-(N-succinocarboxamide)-imidazole. ATP + 1-(5-Phospho-D-ribosyl)-5-amino-4-imidazolecarboxylate + L-Aspartate <=> ADP + Orthophosphate + 1-(5'-Phosphoribosyl)-5-amino-4-(N-succinocarboxamide)-imidazole (R04591, EC 6.3.2.6). Catalysed by phosphoribosylaminoimidazole-succinocarboxamide synthase: FZC33_22060, FZC33_32010.
9. 1-(5'-Phosphoribosyl)-5-amino-4-(N-succinocarboxamide)-imidazole <=> 1-(5'-Phosphoribosyl)-5-amino-4-imidazolecarboxamide. 1-(5'-Phosphoribosyl)-5-amino-4-(N-succinocarboxamide)-imidazole <=> Fumarate + 1-(5'-Phosphoribosyl)-5-amino-4-imidazolecarboxamide (R04559, EC 4.3.2.2). Catalysed by adenylosuccinate lyase: FZC33_32030.
10. 1-(5'-Phosphoribosyl)-5-amino-4-imidazolecarboxamide <=> 1-(5'-Phosphoribosyl)-5-formamido-4-imidazolecarboxamide. 10-Formyltetrahydrofolate + 1-(5'-Phosphoribosyl)-5-amino-4-imidazolecarboxamide <=> Tetrahydrofolate + 1-(5'-Phosphoribosyl)-5-formamido-4-imidazolecarboxamide (R04560, EC 2.1.2.3). Catalysed by phosphoribosylaminoimidazolecarboxamide formyltransferase / IMP cyclohydrolase: purH (FZC33_18990).
11. 1-(5'-Phosphoribosyl)-5-formamido-4-imidazolecarboxamide <=> IMP. IMP + H2O <=> 1-(5'-Phosphoribosyl)-5-formamido-4-imidazolecarboxamide (R01127, EC 3.5.4.10). Catalysed by phosphoribosylaminoimidazolecarboxamide formyltransferase / IMP cyclohydrolase: purH.

## Reaction sequence 7
1. alpha-D-Glucose <=> alpha-D-Glucose 6-phosphate. ATP + alpha-D-Glucose <=> ADP + alpha-D-Glucose 6-phosphate (R01786, EC 2.7.1.2). Catalysed by glucokinase: FZC33_19220; glucokinase: FZC33_20090. Alternatively: Polyphosphate + alpha-D-Glucose <=> Polyphosphate + alpha-D-Glucose 6-phosphate (R02189, EC 2.7.1.63). Catalysed by polyphosphate glucokinase: FZC33_27985.
2. alpha-D-Glucose 6-phosphate <=> D-Fructose 6-phosphate. Reaction R13199 (FZC33_29765, FZC33_16550), as in step 9 of reaction sequence 3.
3. D-Fructose 6-phosphate <=> D-Fructose 1,6-bisphosphate. ATP + D-Fructose 6-phosphate <=> ADP + D-Fructose 1,6-bisphosphate (R00756, EC 2.7.1.11). Catalysed by ATP-dependent phosphofructokinase / diphosphate-dependent phosphofructokinase: FZC33_14005.
4. D-Fructose 1,6-bisphosphate <=> Glycerone phosphate + D-Glyceraldehyde 3-phosphate (R01068, EC 4.1.2.13). Catalysed by fructose-bisphosphate aldolase, class I: FZC33_17805; fructose-bisphosphate aldolase, class II: FZC33_10385, FZC33_16055.

This pathway is Metabolic pathways - Labrys sp. KNU-23.
KEGG pathway lne01100
Class: Pathway map
